One subsystem of AGORA2 Bifidobacterium animalis lactis AD011, a genome-scale metabolic model of Bifidobacterium animalis lactis AD011, version 2.01: 11 reactions and 10 genes.

reaction | equation | compartment | EC | gene rule | PMID
N-acetylornithine carbamoyltransferase | N(2)-acetyl-L-ornithine + Carbamoyl phosphate → N-Acetyl-L-citrulline + phosphate | cytosol | 2.1.3.9 | 442563.3.peg.1311 | -
acetylornithine transaminase | N(2)-acetyl-L-ornithine + 2-Oxoglutarate ⇌ 2-acetamido-5-oxopentanoate + L-glutamate | cytosol | 2.6.1.11 | 442563.3.peg.1310 | -
glutamate 5-kinase | ATP + L-glutamate → ADP + L-Glutamate 5-phosphate | cytosol | 2.7.2.11 | 442563.3.peg.309 | -
Glutamate-5-semialdehyde dehydrogenase, reversible | L-Glutamate 5-phosphate + H+ + NADPH ⇌ L-Glutamate 5-semialdehyde + NADP+ + phosphate | cytosol | 1.2.1.41 | 442563.3.peg.1327 | -
ornithine transacetylase | N(2)-acetyl-L-ornithine + L-glutamate ⇌ N-acetyl-L-glutamate(2-) + Ornithine | cytosol | 2.3.1.35 | 442563.3.peg.1292 or 442563.3.peg.1308 | -
acetylglutamate kinase | N-acetyl-L-glutamate(2-) + ATP → N-acetyl-L-gamma-glutamyl phosphate(3-) + ADP | cytosol | 2.7.2.8 | 442563.3.peg.1309 | -
L-Erythro-4-Hydroxyglutamate:2-Oxoglutarate Aminotransferase | 2-Oxoglutarate + erythro-4-hydroxy-L-glutamate(1-) → 4-hydroxy-2-oxoglutarate(2-) + L-glutamate | cytosol | 2.6.1.1 | 442563.3.peg.310 | -
methylthioadenosine nucleosidase | 5-Methylthioadenosine + H2O → 5-Methylthio-D-ribose + Adenine | cytosol | 3.2.2.16 | 442563.3.peg.345 | -
L-ProlineNADP+ 5-oxidoreductase | NADP+ + L-proline ⇌ 1-Pyrroline-5-carboxylate + 2 H+ + NADPH | cytosol | 1.5.1.2 | 442563.3.peg.1034 | -
L-ProlineNAD+ 5-Oxidoreductase | NAD+ + L-proline → 1-Pyrroline-5-carboxylate + 2 H+ + NADH | cytosol | 1.5.1.2, 1.5.99.8 | 442563.3.peg.1034 | -
urease | H2O + 2 H+ + Urea → CO2 + 2 Ammonium | cytosol | 3.5.1.5 | - | -

Subsystem: Arginine and proline metabolism